# Biosynthesis of amino acids - Campylobacter fetus subsp. testudinum pet-3
KEGG pathway cfp01230
Organism: Campylobacter fetus subsp. testudinum pet-3 (Prokaryotes > Bacteria > Campylobacterota > Campylobacter)
Projected from a reference pathway through KEGG orthologs, so not all of it need apply to this organism.
Class: Pathway map

This map presents a modular architecture of the biosynthesis pathways of twenty amino acids, which may be viewed as consisting of the core part and its extensions. The core part is the KEGG module for conversion of three-carbon compounds from glyceraldehyde-3P to pyruvate, together with the pathways around serine and glycine. This KEGG module is the most conserved one in the KEGG MODULE database and is found in almost all the completely sequenced genomes. The extensions are the pathways containing the reaction modules RM001, RM033, RM032, and RM002 for biosynthesis of branched-chain amino acids (left) and basic amino acids (bottom), and the pathways for biosynthesis of histidine and aromatic amino acids (top right). It is interesting to note that the so-called essential amino acids that cannot be synthesized in human and other organisms generally appear in these extensions. Furthermore, the bottom extension of basic amino acids appears to be most divergent containing multiple pathways for lysine biosynthesis and multiple gene sets for arginine biosynthesis.

Valine/isoleucine biosynthesis, pyruvate => valine / 2-oxobutanoate => isoleucine (module M00019, complete in this genome)
(1) Pyruvate => (S)-2-Acetolactate. (S)-2-Acetolactate + CO2 <=> 2 Pyruvate (R00226, EC 2.2.1.6). Catalysed by acetolactate synthase I/II/III large subunit: CR44_04120; acetolactate synthase I/III small subunit: CR44_04125.
(2) (S)-2-Acetolactate <=> 3-Hydroxy-3-methyl-2-oxobutanoic acid (R05071, EC 1.1.1.86). Catalysed by ketol-acid reductoisomerase: CR44_05615.
(3) 3-Hydroxy-3-methyl-2-oxobutanoic acid => (R)-2,3-Dihydroxy-3-methylbutanoate. (R)-2,3-Dihydroxy-3-methylbutanoate + NADP+ <=> 3-Hydroxy-3-methyl-2-oxobutanoic acid + NADPH + H+ (R04440, EC 1.1.1.86). Catalysed by ketol-acid reductoisomerase: CR44_05615.
  Alternative to steps 2-3: (S)-2-Acetolactate => (R)-2,3-Dihydroxy-3-methylbutanoate. (R)-2,3-Dihydroxy-3-methylbutanoate + NADP+ <=> (S)-2-Acetolactate + NADPH + H+ (R04439, EC 1.1.1.86). Catalysed by ketol-acid reductoisomerase: CR44_05615.
(4) (R)-2,3-Dihydroxy-3-methylbutanoate => 3-Methyl-2-oxobutanoic acid. (R)-2,3-Dihydroxy-3-methylbutanoate <=> 3-Methyl-2-oxobutanoic acid + H2O (R04441, EC 4.2.1.9). Catalysed by dihydroxy-acid dehydratase: CR44_08615.
(5) 3-Methyl-2-oxobutanoic acid <=> L-Valine. L-Valine + 2-Oxoglutarate <=> 3-Methyl-2-oxobutanoic acid + L-Glutamate (R01214, EC 2.6.1.42). Catalysed by branched-chain amino acid aminotransferase: CR44_01560.
(6) New starting compound: 2-Oxobutanoate => (S)-2-Aceto-2-hydroxybutanoate. Pyruvate + 2-Oxobutanoate <=> (S)-2-Aceto-2-hydroxybutanoate + CO2 (R08648, EC 2.2.1.6). Catalysed by acetolactate synthase I/II/III large subunit: CR44_04120; acetolactate synthase I/III small subunit: CR44_04125.
(7) (S)-2-Aceto-2-hydroxybutanoate <=> (R)-3-Hydroxy-3-methyl-2-oxopentanoate (R05069, EC 1.1.1.86). Catalysed by ketol-acid reductoisomerase: CR44_05615.
(8) (R)-3-Hydroxy-3-methyl-2-oxopentanoate => (R)-2,3-Dihydroxy-3-methylpentanoate. (R)-2,3-Dihydroxy-3-methylpentanoate + NADP+ <=> (R)-3-Hydroxy-3-methyl-2-oxopentanoate + NADPH + H+ (R05068, EC 1.1.1.86). Catalysed by ketol-acid reductoisomerase: CR44_05615.
(9) (R)-2,3-Dihydroxy-3-methylpentanoate => (S)-3-Methyl-2-oxopentanoic acid. (R)-2,3-Dihydroxy-3-methylpentanoate <=> (S)-3-Methyl-2-oxopentanoic acid + H2O (R05070, EC 4.2.1.9). Catalysed by dihydroxy-acid dehydratase: CR44_08615.
(10) (S)-3-Methyl-2-oxopentanoic acid <=> L-Isoleucine. L-Isoleucine + 2-Oxoglutarate <=> (S)-3-Methyl-2-oxopentanoic acid + L-Glutamate (R02199, EC 2.6.1.42). Catalysed by branched-chain amino acid aminotransferase: CR44_01560.

Lysine biosynthesis, succinyl-DAP pathway, aspartate => lysine (module M00016, complete in this genome)
(1) L-Aspartate => 4-Phospho-L-aspartate. ATP + L-Aspartate <=> ADP + 4-Phospho-L-aspartate (R00480, EC 2.7.2.4). Catalysed by aspartate kinase: CR44_05560.
(2) 4-Phospho-L-aspartate => L-Aspartate 4-semialdehyde. L-Aspartate 4-semialdehyde + Orthophosphate + NADP+ <=> 4-Phospho-L-aspartate + NADPH + H+ (R02291, EC 1.2.1.11). Catalysed by aspartate-semialdehyde dehydrogenase: CR44_07205.
(3) L-Aspartate 4-semialdehyde => (2S,4S)-4-Hydroxy-2,3,4,5-tetrahydrodipicolinate. L-Aspartate 4-semialdehyde + Pyruvate <=> (2S,4S)-4-Hydroxy-2,3,4,5-tetrahydrodipicolinate + H2O (R10147, EC 4.3.3.7). Catalysed by 4-hydroxy-tetrahydrodipicolinate synthase: CR44_03935.
(4) (2S,4S)-4-Hydroxy-2,3,4,5-tetrahydrodipicolinate => 2,3,4,5-Tetrahydrodipicolinate. 2,3,4,5-Tetrahydrodipicolinate + NAD+ + H2O <=> (2S,4S)-4-Hydroxy-2,3,4,5-tetrahydrodipicolinate + NADH + H+ (R04198, EC 1.17.1.8). Catalysed by 4-hydroxy-tetrahydrodipicolinate reductase: CR44_01530. Alternatively: 2,3,4,5-Tetrahydrodipicolinate + NADP+ + H2O <=> (2S,4S)-4-Hydroxy-2,3,4,5-tetrahydrodipicolinate + NADPH + H+ (R04199, EC 1.17.1.8). Catalysed by 4-hydroxy-tetrahydrodipicolinate reductase: CR44_01530.
(5) 2,3,4,5-Tetrahydrodipicolinate => N-Succinyl-2-L-amino-6-oxoheptanedioate. Succinyl-CoA + 2,3,4,5-Tetrahydrodipicolinate + H2O <=> CoA + N-Succinyl-2-L-amino-6-oxoheptanedioate (R04365, EC 2.3.1.117). Catalysed by 2,3,4,5-tetrahydropyridine-2,6-dicarboxylate N-succinyltransferase: CR44_02120.
(6) N-Succinyl-2-L-amino-6-oxoheptanedioate => N-Succinyl-LL-2,6-diaminoheptanedioate. N-Succinyl-LL-2,6-diaminoheptanedioate + 2-Oxoglutarate <=> N-Succinyl-2-L-amino-6-oxoheptanedioate + L-Glutamate (R04475, EC 2.6.1.17). Catalysed by acetylornithine/N-succinyldiaminopimelate aminotransferase: CR44_04665.
(7) N-Succinyl-LL-2,6-diaminoheptanedioate => LL-2,6-Diaminoheptanedioate. N-Succinyl-LL-2,6-diaminoheptanedioate + H2O <=> Succinate + LL-2,6-Diaminoheptanedioate (R02734, EC 3.5.1.18). Catalysed by succinyl-diaminopimelate desuccinylase: CR44_03205.
(8) LL-2,6-Diaminoheptanedioate <=> meso-2,6-Diaminoheptanedioate (R02735, EC 5.1.1.7). Catalysed by diaminopimelate epimerase: CR44_08700.
(9) meso-2,6-Diaminoheptanedioate => L-Lysine. meso-2,6-Diaminoheptanedioate <=> L-Lysine + CO2 (R00451, EC 4.1.1.20). Catalysed by diaminopimelate decarboxylase: CR44_01400.

Histidine biosynthesis, PRPP => histidine (module M00026, complete in this genome)
(1) 5-Phospho-alpha-D-ribose 1-diphosphate => 1-(5-Phospho-D-ribosyl)-ATP. 1-(5-Phospho-D-ribosyl)-ATP + Diphosphate <=> ATP + 5-Phospho-alpha-D-ribose 1-diphosphate (R01071, EC 2.4.2.17). Catalysed by ATP phosphoribosyltransferase: CR44_05740.
(2) 1-(5-Phospho-D-ribosyl)-ATP => Phosphoribosyl-AMP. 1-(5-Phospho-D-ribosyl)-ATP + H2O <=> Phosphoribosyl-AMP + Diphosphate (R04035, EC 3.6.1.31). Catalysed by phosphoribosyl-AMP cyclohydrolase / phosphoribosyl-ATP pyrophosphohydrolase: CR44_01550.
(3) Phosphoribosyl-AMP => 5-(5-Phospho-D-ribosylaminoformimino)-1-(5-phosphoribosyl)-imidazole-4-carboxamide. Phosphoribosyl-AMP + H2O <=> 5-(5-Phospho-D-ribosylaminoformimino)-1-(5-phosphoribosyl)-imidazole-4-carboxamide (R04037, EC 3.5.4.19). Catalysed by phosphoribosyl-AMP cyclohydrolase / phosphoribosyl-ATP pyrophosphohydrolase: CR44_01550.
(4) 5-(5-Phospho-D-ribosylaminoformimino)-1-(5-phosphoribosyl)-imidazole-4-carboxamide <=> N-(5'-Phospho-D-1'-ribulosylformimino)-5-amino-1-(5''-phospho-D-ribosyl)-4-imidazolecarboxamide (R04640, EC 5.3.1.16). Catalysed by phosphoribosylformimino-5-aminoimidazole carboxamide ribotide isomerase: CR44_06655.
(5) N-(5'-Phospho-D-1'-ribulosylformimino)-5-amino-1-(5''-phospho-D-ribosyl)-4-imidazolecarboxamide => D-erythro-1-(Imidazol-4-yl)glycerol 3-phosphate. N-(5'-Phospho-D-1'-ribulosylformimino)-5-amino-1-(5''-phospho-D-ribosyl)-4-imidazolecarboxamide + L-Glutamine <=> D-erythro-1-(Imidazol-4-yl)glycerol 3-phosphate + 1-(5'-Phosphoribosyl)-5-amino-4-imidazolecarboxamide + L-Glutamate (R04558, EC 4.3.2.10). Catalysed by imidazole glycerol-phosphate synthase subunit HisF: CR44_08900; imidazole glycerol-phosphate synthase subunit HisH: CR44_06660.
(6) D-erythro-1-(Imidazol-4-yl)glycerol 3-phosphate => 3-(Imidazol-4-yl)-2-oxopropyl phosphate. D-erythro-1-(Imidazol-4-yl)glycerol 3-phosphate <=> 3-(Imidazol-4-yl)-2-oxopropyl phosphate + H2O (R03457, EC 4.2.1.19). Catalysed by imidazoleglycerol-phosphate dehydratase: hisB (CR44_05935).
(7) 3-(Imidazol-4-yl)-2-oxopropyl phosphate => L-Histidinol phosphate. L-Histidinol phosphate + 2-Oxoglutarate <=> 3-(Imidazol-4-yl)-2-oxopropyl phosphate + L-Glutamate (R03243, EC 2.6.1.9). Catalysed by histidinol-phosphate aminotransferase: CR44_01385.
(8) L-Histidinol phosphate => L-Histidinol. L-Histidinol phosphate + H2O <=> L-Histidinol + Orthophosphate (R03013, EC 3.1.3.15). Catalysed by histidinol-phosphatase (PHP family): CR44_05240.
(9) L-Histidinol => L-Histidinal. L-Histidinol + NAD+ <=> L-Histidinal + NADH + H+ (R03012, EC 1.1.1.23). Catalysed by histidinol dehydrogenase: CR44_02660.
(10) L-Histidinal => L-Histidine. L-Histidinal + H2O + NAD+ <=> L-Histidine + NADH + H+ (R01163, EC 1.1.1.23). Catalysed by histidinol dehydrogenase: CR44_02660.

Shikimate pathway, phosphoenolpyruvate + erythrose-4P => chorismate (module M00022, complete in this genome)
(1) Phosphoenolpyruvate + D-Erythrose 4-phosphate => 2-Dehydro-3-deoxy-D-arabino-heptonate 7-phosphate. Phosphoenolpyruvate + D-Erythrose 4-phosphate + H2O <=> 2-Dehydro-3-deoxy-D-arabino-heptonate 7-phosphate + Orthophosphate (R01826, EC 2.5.1.54). Catalysed by 3-deoxy-7-phosphoheptulonate synthase: CR44_03235.
(2) 2-Dehydro-3-deoxy-D-arabino-heptonate 7-phosphate => 3-Dehydroquinate. 2-Dehydro-3-deoxy-D-arabino-heptonate 7-phosphate <=> 3-Dehydroquinate + Orthophosphate (R03083, EC 4.2.3.4). Catalysed by 3-dehydroquinate synthase: CR44_04325.
(3) 3-Dehydroquinate => 3-Dehydroshikimate. 3-Dehydroquinate <=> 3-Dehydroshikimate + H2O (R03084, EC 4.2.1.10). Catalysed by 3-dehydroquinate dehydratase II: CR44_07425.
(4) 3-Dehydroshikimate => Shikimate. Shikimate + NADP+ <=> 3-Dehydroshikimate + NADPH + H+ (R02413, EC 1.1.1.25). Catalysed by shikimate dehydrogenase: CR44_05675.
(5) Shikimate => Shikimate 3-phosphate. ATP + Shikimate <=> ADP + Shikimate 3-phosphate (R02412, EC 2.7.1.71). Catalysed by shikimate kinase: CR44_06605.
(6) Shikimate 3-phosphate => 5-O-(1-Carboxyvinyl)-3-phosphoshikimate. Phosphoenolpyruvate + Shikimate 3-phosphate <=> Orthophosphate + 5-O-(1-Carboxyvinyl)-3-phosphoshikimate (R03460, EC 2.5.1.19). Catalysed by 3-phosphoshikimate 1-carboxyvinyltransferase: CR44_06205.
(7) 5-O-(1-Carboxyvinyl)-3-phosphoshikimate => Chorismate. 5-O-(1-Carboxyvinyl)-3-phosphoshikimate <=> Chorismate + Orthophosphate (R01714, EC 4.2.3.5). Catalysed by chorismate synthase: CR44_08560.

Tryptophan biosynthesis, chorismate => tryptophan (module M00023, complete in this genome)
(1) Chorismate => Anthranilate. Chorismate + Ammonia <=> Anthranilate + Pyruvate + H2O (R00985, EC 4.1.3.27). Catalysed by anthranilate synthase component I: CR44_01805; anthranilate synthase/phosphoribosyltransferase: CR44_01810. Alternatively: Chorismate + L-Glutamine <=> Anthranilate + Pyruvate + L-Glutamate (R00986, EC 4.1.3.27). Catalysed by anthranilate synthase component I: CR44_01805; anthranilate synthase/phosphoribosyltransferase: CR44_01810.
(2) Anthranilate => N-(5-Phospho-D-ribosyl)anthranilate. N-(5-Phospho-D-ribosyl)anthranilate + Diphosphate <=> Anthranilate + 5-Phospho-alpha-D-ribose 1-diphosphate (R01073, EC 2.4.2.18). Catalysed by anthranilate synthase/phosphoribosyltransferase: CR44_01810.
(3) N-(5-Phospho-D-ribosyl)anthranilate <=> 1-(2-Carboxyphenylamino)-1-deoxy-D-ribulose 5-phosphate (R03509, EC 5.3.1.24). Catalysed by phosphoribosylanthranilate isomerase: CR44_01815.
(4) 1-(2-Carboxyphenylamino)-1-deoxy-D-ribulose 5-phosphate => Indoleglycerol phosphate. 1-(2-Carboxyphenylamino)-1-deoxy-D-ribulose 5-phosphate <=> Indoleglycerol phosphate + CO2 + H2O (R03508, EC 4.1.1.48). Catalysed by indole-3-glycerol phosphate synthase: CR44_03270.
(5) Indoleglycerol phosphate => L-Tryptophan. L-Serine + Indoleglycerol phosphate <=> L-Tryptophan + D-Glyceraldehyde 3-phosphate + H2O (R02722, EC 4.2.1.20). Catalysed by tryptophan synthase alpha chain: CR44_01825; tryptophan synthase beta chain: CR44_01820.

Glycolysis, core module involving three-carbon compounds (module M00002, complete in this genome)
(1) Glycerone phosphate <=> D-Glyceraldehyde 3-phosphate. D-Glyceraldehyde 3-phosphate <=> Glycerone phosphate (R01015, EC 5.3.1.1). Catalysed by triosephosphate isomerase (TIM): CR44_07040.
(2) D-Glyceraldehyde 3-phosphate <=> 3-Phospho-D-glyceroyl phosphate. D-Glyceraldehyde 3-phosphate + Orthophosphate + NAD+ <=> 3-Phospho-D-glyceroyl phosphate + NADH + H+ (R01061, EC 1.2.1.12). Catalysed by glyceraldehyde 3-phosphate dehydrogenase (phosphorylating): CR44_07050.
(3) 3-Phospho-D-glyceroyl phosphate <=> 3-Phospho-D-glycerate. ATP + 3-Phospho-D-glycerate <=> ADP + 3-Phospho-D-glyceroyl phosphate (R01512, EC 2.7.2.3). Catalysed by phosphoglycerate kinase: pgk (CR44_07045).
(4) 3-Phospho-D-glycerate <=> 2-Phospho-D-glycerate. 2-Phospho-D-glycerate <=> 3-Phospho-D-glycerate (R01518, EC 5.4.2.12). Catalysed by 2,3-bisphosphoglycerate-independent phosphoglycerate mutase: CR44_06700.
(5) 2-Phospho-D-glycerate <=> Phosphoenolpyruvate. 2-Phospho-D-glycerate <=> Phosphoenolpyruvate + H2O (R00658, EC 4.2.1.11). Catalysed by enolase 1/2/3: eno (CR44_01060).
(6) Phosphoenolpyruvate => Pyruvate. ATP + Pyruvate <=> ADP + Phosphoenolpyruvate (R00200, EC 2.7.1.40). Catalysed by pyruvate kinase: CR44_03220.

Threonine biosynthesis, aspartate => homoserine => threonine (module M00018, complete in this genome)
(1) L-Aspartate => 4-Phospho-L-aspartate. Reaction R00480 (CR44_05560), as in step 1 of module M00016.
(2) 4-Phospho-L-aspartate => L-Aspartate 4-semialdehyde. Reaction R02291 (CR44_07205), as in step 2 of module M00016.
(3) L-Aspartate 4-semialdehyde => L-Homoserine. L-Homoserine + NAD+ <=> L-Aspartate 4-semialdehyde + NADH + H+ (R01773, EC 1.1.1.3). Catalysed by homoserine dehydrogenase: CR44_01505. Alternatively: L-Homoserine + NADP+ <=> L-Aspartate 4-semialdehyde + NADPH + H+ (R01775, EC 1.1.1.3). Catalysed by homoserine dehydrogenase: CR44_01505.
(4) L-Homoserine => O-Phospho-L-homoserine. ATP + L-Homoserine <=> ADP + O-Phospho-L-homoserine (R01771, EC 2.7.1.39). Catalysed by homoserine kinase: CR44_07380.
(5) O-Phospho-L-homoserine => L-Threonine. O-Phospho-L-homoserine + H2O <=> L-Threonine + Orthophosphate (R01466, EC 4.2.3.1). Catalysed by threonine synthase: CR44_05400.

Ornithine biosynthesis, glutamate => ornithine (module M00028, complete in this genome)
(1) L-Glutamate => N-Acetyl-L-glutamate. Acetyl-CoA + L-Glutamate <=> CoA + N-Acetyl-L-glutamate (R00259, EC 2.3.1.1). Catalysed by amino-acid N-acetyltransferase: CR44_05910; glutamate N-acetyltransferase / amino-acid N-acetyltransferase: CR44_04895.
(2) N-Acetyl-L-glutamate => N-Acetyl-L-glutamate 5-phosphate. ATP + N-Acetyl-L-glutamate <=> ADP + N-Acetyl-L-glutamate 5-phosphate (R02649, EC 2.7.2.8). Catalysed by acetylglutamate kinase: CR44_05395.
(3) N-Acetyl-L-glutamate 5-phosphate => N-Acetyl-L-glutamate 5-semialdehyde. N-Acetyl-L-glutamate 5-semialdehyde + Orthophosphate + NADP+ <=> N-Acetyl-L-glutamate 5-phosphate + NADPH + H+ (R03443, EC 1.2.1.38). Catalysed by N-acetyl-gamma-glutamyl-phosphate reductase: CR44_01695.
(4) N-Acetyl-L-glutamate 5-semialdehyde => N-Acetylornithine. N-Acetylornithine + 2-Oxoglutarate <=> N-Acetyl-L-glutamate 5-semialdehyde + L-Glutamate (R02283, EC 2.6.1.11). Catalysed by acetylornithine/N-succinyldiaminopimelate aminotransferase: CR44_04665.
(5) N-Acetylornithine => L-Ornithine. N-Acetylornithine + L-Glutamate <=> L-Ornithine + N-Acetyl-L-glutamate (R02282, EC 2.3.1.35). Catalysed by glutamate N-acetyltransferase / amino-acid N-acetyltransferase: CR44_04895.

Pentose phosphate pathway, non-oxidative phase, fructose-6P => ribose-5P (module M00007, complete in this genome)
(1) D-Fructose 6-phosphate + D-Glyceraldehyde 3-phosphate <=> D-Erythrose 4-phosphate + D-Xylulose 5-phosphate (R01067, EC 2.2.1.1). Catalysed by transketolase: CR44_00360, CR44_07845, CR44_07850.
(2) D-Erythrose 4-phosphate + D-Fructose 6-phosphate <=> Sedoheptulose 7-phosphate + D-Glyceraldehyde 3-phosphate. Sedoheptulose 7-phosphate + D-Glyceraldehyde 3-phosphate <=> D-Erythrose 4-phosphate + D-Fructose 6-phosphate (R08575, EC 2.2.1.2). Catalysed by transaldolase: CR44_01725.
(3) Sedoheptulose 7-phosphate + D-Glyceraldehyde 3-phosphate <=> D-Ribose 5-phosphate + D-Xylulose 5-phosphate (R01641, EC 2.2.1.1). Catalysed by transketolase: CR44_00360, CR44_07845, CR44_07850.
(4) D-Xylulose 5-phosphate <=> D-Ribulose 5-phosphate. D-Ribulose 5-phosphate <=> D-Xylulose 5-phosphate (R01529, EC 5.1.3.1). Catalysed by ribulose-phosphate 3-epimerase: CR44_04380.
(5) D-Ribulose 5-phosphate <=> D-Ribose 5-phosphate. D-Ribose 5-phosphate <=> D-Ribulose 5-phosphate (R01056, EC 5.3.1.6). Catalysed by ribose 5-phosphate isomerase B: CR44_05840.

Serine biosynthesis, glycerate-3P => serine (module M00020, complete in this genome)
(1) 3-Phospho-D-glycerate <=> 3-Phosphonooxypyruvate. 3-Phospho-D-glycerate + NAD+ <=> 3-Phosphonooxypyruvate + NADH + H+ (R01513, EC 1.1.1.95). Catalysed by D-3-phosphoglycerate dehydrogenase / 2-oxoglutarate reductase: CR44_06185.
(2) 3-Phosphonooxypyruvate <=> O-Phospho-L-serine. O-Phospho-L-serine + 2-Oxoglutarate <=> 3-Phosphonooxypyruvate + L-Glutamate (R04173, EC 2.6.1.52). Catalysed by phosphoserine aminotransferase: CR44_01315.
(3) O-Phospho-L-serine => L-Serine. O-Phospho-L-serine + H2O <=> L-Serine + Orthophosphate (R00582, EC 3.1.3.3). Catalysed by phosphoserine phosphatase: CR44_01720.

Citrate cycle, first carbon oxidation, oxaloacetate => 2-oxoglutarate (module M00010, complete in this genome)
(1) Oxaloacetate + Acetyl-CoA => Citrate. Citrate + CoA <=> Acetyl-CoA + H2O + Oxaloacetate (R00351, EC 2.3.3.1). Catalysed by citrate synthase: CR44_00950.
(2) Citrate => Isocitrate. Citrate <=> cis-Aconitate + H2O (R01325, EC 4.2.1.3). Catalysed by aconitate hydratase 2 / 2-methylisocitrate dehydratase: CR44_04965. Then: Isocitrate <=> cis-Aconitate + H2O (R01900, EC 4.2.1.3). Catalysed by aconitate hydratase 2 / 2-methylisocitrate dehydratase: CR44_04965. Alternatively: Citrate <=> Isocitrate (R01324, EC 4.2.1.3). Catalysed by aconitate hydratase 2 / 2-methylisocitrate dehydratase: CR44_04965.
(3) Isocitrate => 2-Oxoglutarate. Isocitrate + NADP+ <=> Oxalosuccinate + NADPH + H+ (R01899, EC 1.1.1.42). Catalysed by isocitrate dehydrogenase: CR44_04605. Then: Oxalosuccinate <=> 2-Oxoglutarate + CO2 (R00268, EC 1.1.1.42). Catalysed by isocitrate dehydrogenase: CR44_04605. Alternatively: Isocitrate + NADP+ <=> 2-Oxoglutarate + CO2 + NADPH + H+ (R00267, EC 1.1.1.42). Catalysed by isocitrate dehydrogenase: CR44_04605.

Proline biosynthesis, glutamate => proline (module M00015, complete in this genome)
(1) L-Glutamate => L-Glutamyl 5-phosphate. ATP + L-Glutamate <=> ADP + L-Glutamyl 5-phosphate (R00239, EC 2.7.2.11). Catalysed by glutamate 5-kinase: CR44_07575.
(2) L-Glutamyl 5-phosphate => L-Glutamate 5-semialdehyde. L-Glutamate 5-semialdehyde + Orthophosphate + NADP+ <=> L-Glutamyl 5-phosphate + NADPH + H+ (R03313, EC 1.2.1.41). Catalysed by glutamate-5-semialdehyde dehydrogenase: proA (CR44_03240).
(3) L-Glutamate 5-semialdehyde => (S)-1-Pyrroline-5-carboxylate. L-Glutamate 5-semialdehyde <=> (S)-1-Pyrroline-5-carboxylate + H2O (R03314). Non-enzymatic.
(4) (S)-1-Pyrroline-5-carboxylate => L-Proline. L-Proline + NADP+ <=> (S)-1-Pyrroline-5-carboxylate + NADPH + H+ (R01251, EC 1.5.1.2). Catalysed by pyrroline-5-carboxylate reductase: CR44_07750.

Arginine biosynthesis, ornithine => arginine (module M00844, complete in this genome)
(1) Carbamoyl phosphate + L-Ornithine => L-Citrulline. Carbamoyl phosphate + L-Ornithine <=> Orthophosphate + L-Citrulline (R01398, EC 2.1.3.3). Catalysed by ornithine carbamoyltransferase: CR44_07770.
(2) L-Citrulline + L-Aspartate => N-(L-Arginino)succinate. ATP + L-Citrulline + L-Aspartate <=> AMP + Diphosphate + N-(L-Arginino)succinate (R01954, EC 6.3.4.5). Catalysed by argininosuccinate synthase: CR44_04265.
(3) N-(L-Arginino)succinate => L-Arginine + Fumarate. N-(L-Arginino)succinate <=> Fumarate + L-Arginine (R01086, EC 4.3.2.1). Catalysed by argininosuccinate lyase: CR44_06415.

Cysteine biosynthesis, serine => cysteine (module M00021, complete in this genome)
(1) L-Serine => O-Acetyl-L-serine. L-Serine + Acetyl-CoA <=> O-Acetyl-L-serine + CoA (R00586, EC 2.3.1.30). Catalysed by serine O-acetyltransferase: CR44_04535.
(2) O-Acetyl-L-serine + Hydrogen sulfide => L-Cysteine. O-Acetyl-L-serine + Hydrogen sulfide <=> L-Cysteine + Acetate (R00897, EC 2.5.1.47). Catalysed by cysteine synthase: CR44_04645.

Methionine biosynthesis, aspartate => homoserine => methionine (module M00017, partly present)
(1) L-Aspartate => 4-Phospho-L-aspartate. Reaction R00480 (CR44_05560), as in step 1 of module M00016.
(2) 4-Phospho-L-aspartate => L-Aspartate 4-semialdehyde. Reaction R02291 (CR44_07205), as in step 2 of module M00016.
(3) L-Aspartate 4-semialdehyde => L-Homoserine. Reaction R01773 (CR44_01505), as in step 3 of module M00018. Alternatively: Reaction R01775 (CR44_01505), as in step 3 of module M00018.
(4) L-Homoserine => O-Succinyl-L-homoserine. Succinyl-CoA + L-Homoserine <=> CoA + O-Succinyl-L-homoserine (R01777, EC 2.3.1.46). Catalysed by homoserine O-acetyltransferase/O-succinyltransferase: metX (CR44_03135).
(5) O-Succinyl-L-homoserine => L-Cystathionine. Reaction R03260. No gene is listed for this step.
(6) From the product of step 3: L-Homoserine => O-Phospho-L-homoserine. Reaction R01771 (CR44_07380), as in step 4 of module M00018.
(7) O-Phospho-L-homoserine => L-Cystathionine. Reaction R13363. No gene is listed for this step.
(8) L-Cystathionine => L-Homocysteine. Reaction R01286. No gene is listed for this step.
(9) L-Homocysteine => L-Methionine. 5-Methyltetrahydropteroyltri-L-glutamate + L-Homocysteine <=> Tetrahydropteroyltri-L-glutamate + L-Methionine (R04405, EC 2.1.1.14). Catalysed by 5-methyltetrahydropteroyltriglutamate--homocysteine methyltransferase: CR44_04445.

Tyrosine biosynthesis, chorismate => HPP => tyrosine (module M00025, partly present)
(1) Chorismate <=> Prephenate (R01715, EC 5.4.99.5). Catalysed by chorismate mutase / prephenate dehydratase: CR44_01390.
(2) Prephenate => 3-(4-Hydroxyphenyl)pyruvate. Prephenate + NAD+ <=> 3-(4-Hydroxyphenyl)pyruvate + CO2 + NADH + H+ (R01728, EC 1.3.1.12). Catalysed by prephenate dehydrogenase: CR44_07405.
(3) 3-(4-Hydroxyphenyl)pyruvate => L-Tyrosine. L-Tyrosine + 2-Oxoglutarate <=> 3-(4-Hydroxyphenyl)pyruvate + L-Glutamate (R00734, EC 2.6.1.1, 2.6.1.9). Catalysed by aspartate aminotransferase: CR44_04540; histidinol-phosphate aminotransferase: CR44_01385.

Isoleucine biosynthesis, pyruvate => 2-oxobutanoate (module M00535, partly present)
(1) Pyruvate => (R)-2-Methylmalate. Reaction R07399. No gene is listed for this step.
(2) (R)-2-Methylmalate => 2-Methylmaleate. (R)-2-Methylmalate <=> 2-Methylmaleate + H2O (R03896, EC 4.2.1.35). Catalysed by 3-isopropylmalate/(R)-2-methylmalate dehydratase large subunit: CR44_01035; 3-isopropylmalate/(R)-2-methylmalate dehydratase small subunit: CR44_05080.
(3) 2-Methylmaleate => D-erythro-3-Methylmalate. 2-Methylmaleate + H2O <=> D-erythro-3-Methylmalate (R03898, EC 4.2.1.35). Catalysed by 3-isopropylmalate/(R)-2-methylmalate dehydratase large subunit: CR44_01035; 3-isopropylmalate/(R)-2-methylmalate dehydratase small subunit: CR44_05080.
(4) D-erythro-3-Methylmalate => 2-Oxobutanoate. 2-Oxobutanoate + CO2 + NADH + H+ <=> D-erythro-3-Methylmalate + NAD+ (R00994, EC 1.1.1.85). Catalysed by 3-isopropylmalate dehydrogenase: CR44_05075.

Further reactions
  L-Threonine => 2-Oxobutanoate. L-Threonine <=> 2-Oxobutanoate + Ammonia (R00996, EC 4.3.1.19). Catalysed by threonine dehydratase: CR44_03730.
  L-Methionine => S-Adenosyl-L-methionine. Orthophosphate + Diphosphate + S-Adenosyl-L-methionine <=> ATP + L-Methionine + H2O (R00177, EC 2.5.1.6). Catalysed by S-adenosylmethionine synthetase: CR44_03615.
  S-Ribosyl-L-homocysteine => L-Homocysteine. S-Ribosyl-L-homocysteine <=> (S)-4,5-Dihydroxypentane-2,3-dione + L-Homocysteine (R01291, EC 4.4.1.21). Catalysed by S-ribosylhomocysteine lyase: CR44_00600.
  D-Fructose 1,6-bisphosphate <=> D-Glyceraldehyde 3-phosphate. D-Fructose 1,6-bisphosphate <=> Glycerone phosphate + D-Glyceraldehyde 3-phosphate (R01068, EC 4.1.2.13). Catalysed by fructose-bisphosphate aldolase, class II: CR44_02640.
  Prephenate => Phenylpyruvate. Prephenate <=> Phenylpyruvate + H2O + CO2 (R01373, EC 4.2.1.51). Catalysed by chorismate mutase / prephenate dehydratase: CR44_01390.
  Phenylpyruvate => L-Phenylalanine. L-Phenylalanine + 2-Oxoglutarate <=> Phenylpyruvate + L-Glutamate (R00694, EC 2.6.1.1, 2.6.1.9). Catalysed by aspartate aminotransferase: CR44_04540; histidinol-phosphate aminotransferase: CR44_01385.
  L-Arogenate => L-Phenylalanine. L-Arogenate <=> L-Phenylalanine + H2O + CO2 (R00691, EC 4.2.1.51). Catalysed by chorismate mutase / prephenate dehydratase: CR44_01390.
  D-Ribose 5-phosphate => 5-Phospho-alpha-D-ribose 1-diphosphate. ATP + D-Ribose 5-phosphate <=> AMP + 5-Phospho-alpha-D-ribose 1-diphosphate (R01049, EC 2.7.6.1). Catalysed by ribose-phosphate pyrophosphokinase: CR44_07280.
  Pyruvate => Oxaloacetate. ATP + Pyruvate + HCO3- <=> ADP + Orthophosphate + Oxaloacetate (R00344, EC 6.4.1.1). Catalysed by pyruvate carboxylase subunit A: CR44_03395; pyruvate carboxylase subunit B: CR44_06405.
  3-Methyl-2-oxobutanoic acid => alpha-Isopropylmalate. alpha-Isopropylmalate + CoA <=> Acetyl-CoA + 3-Methyl-2-oxobutanoic acid + H2O (R01213, EC 2.3.3.13). Catalysed by 2-isopropylmalate synthase: CR44_03465, CR44_06625.
  alpha-Isopropylmalate => (2R,3S)-3-Isopropylmalate. (2R,3S)-3-Isopropylmalate <=> alpha-Isopropylmalate (R10170, EC 4.2.1.33). Catalysed by 3-isopropylmalate/(R)-2-methylmalate dehydratase large subunit: CR44_01035; 3-isopropylmalate/(R)-2-methylmalate dehydratase small subunit: CR44_05080.
  (2R,3S)-3-Isopropylmalate => 4-Methyl-2-oxopentanoate. (2R,3S)-3-Isopropylmalate + NAD+ <=> 4-Methyl-2-oxopentanoate + CO2 + NADH + H+ (R10052, EC 1.1.1.85). Catalysed by 3-isopropylmalate dehydrogenase: CR44_05075.
  L-Aspartate <=> Oxaloacetate. L-Aspartate + 2-Oxoglutarate <=> Oxaloacetate + L-Glutamate (R00355, EC 2.6.1.1). Catalysed by aspartate aminotransferase: CR44_04540.
  L-Aspartate => L-Asparagine. ATP + L-Aspartate + L-Glutamine + H2O <=> AMP + Diphosphate + L-Asparagine + L-Glutamate (R00578, EC 6.3.5.4). Catalysed by asparagine synthase (glutamine-hydrolysing): CR44_07925, CR44_07960.
  L-Glutamate => L-Glutamine. ATP + L-Glutamate + Ammonia <=> ADP + Orthophosphate + L-Glutamine (R00253, EC 6.3.1.2). Catalysed by glutamine synthetase: CR44_05245.
  L-Glutamine => L-Glutamate. 2 L-Glutamate + NADP+ <=> L-Glutamine + 2-Oxoglutarate + NADPH + H+ (R00114, EC 1.4.1.13). Catalysed by glutamate synthase (NADPH) large chain: CR44_07340; glutamate synthase (NADPH) small chain: CR44_07335.
  Glycine <=> L-Serine. 5,10-Methylenetetrahydrofolate + Glycine + H2O <=> Tetrahydrofolate + L-Serine (R00945, EC 2.1.2.1). Catalysed by glycine hydroxymethyltransferase: glyA (CR44_05690).
  L-Serine => Pyruvate. L-Serine <=> Pyruvate + Ammonia (R00220, EC 4.3.1.19). Catalysed by threonine dehydratase: CR44_03730.
  (S)-1-Pyrroline-5-carboxylate => L-Proline. L-Proline + NAD+ <=> (S)-1-Pyrroline-5-carboxylate + NADH + H+ (R01248, EC 1.5.1.2). Catalysed by pyrroline-5-carboxylate reductase: CR44_07750.
  O-Phospho-L-serine => L-Cysteine. O-Phospho-L-serine + Hydrogen sulfide <=> L-Cysteine + Orthophosphate (R07274, EC 2.5.1.47). Catalysed by cysteine synthase: CR44_04645.
  L-Histidinol => L-Histidine. L-Histidinol + 2 NAD+ + H2O <=> L-Histidine + 2 NADH + 2 H+ (R01158, EC 1.1.1.23). Catalysed by histidinol dehydrogenase: CR44_02660.
  L-Leucine <=> 4-Methyl-2-oxopentanoate. L-Leucine + 2-Oxoglutarate <=> 4-Methyl-2-oxopentanoate + L-Glutamate (R01090, EC 2.6.1.42). Catalysed by branched-chain amino acid aminotransferase: CR44_01560.

Modules complete in this genome
  Valine/isoleucine biosynthesis, pyruvate => valine / 2-oxobutanoate => isoleucine (M00019)
  Serine biosynthesis, glycerate-3P => serine (M00020)
  Cysteine biosynthesis, serine => cysteine (M00021)
  Shikimate pathway, phosphoenolpyruvate + erythrose-4P => chorismate (M00022)
  Tryptophan biosynthesis, chorismate => tryptophan (M00023)
  Histidine biosynthesis, PRPP => histidine (M00026)
  Ornithine biosynthesis, glutamate => ornithine (M00028)
  Citrate cycle, first carbon oxidation, oxaloacetate => 2-oxoglutarate (M00010)
  Glycolysis, core module involving three-carbon compounds (M00002)
  PRPP biosynthesis, ribose-5P => PRPP (M00005)
  Pentose phosphate pathway, non-oxidative phase, fructose-6P => ribose-5P (M00007)
  Proline biosynthesis, glutamate => proline (M00015)
  Lysine biosynthesis, succinyl-DAP pathway, aspartate => lysine (M00016)
  Threonine biosynthesis, aspartate => homoserine => threonine (M00018)
  Isoleucine biosynthesis, threonine => 2-oxobutanoate => isoleucine (M00570)
  Leucine biosynthesis, 2-oxoisovalerate => 2-oxoisocaproate (M00432)
  Arginine biosynthesis, ornithine => arginine (M00844)
